Pathway: Lysine biosynthesis - Bacillus amyloliquefaciens LL3
KEGG pathway bql00300
Organism: Bacillus amyloliquefaciens LL3 (Prokaryotes > Bacteria > Bacilli > Bacillus)
The steps and any description are KEGG's general ones. This genome's genes are matched to them by orthology.
Class: Metabolism > Amino acid metabolism

Lysine biosynthesis, acetyl-DAP pathway, aspartate => lysine (module M00525, complete in this genome)
(1) L-Aspartate => 4-Phospho-L-aspartate. ATP + L-Aspartate <=> ADP + 4-Phospho-L-aspartate (R00480, EC 2.7.2.4). Catalysed by aspartate kinase: yclM (LL3_00361), dapG (LL3_01835), lysC (LL3_02935).
(2) 4-Phospho-L-aspartate => L-Aspartate 4-semialdehyde. L-Aspartate 4-semialdehyde + Orthophosphate + NADP+ <=> 4-Phospho-L-aspartate + NADPH + H+ (R02291, EC 1.2.1.11). Catalysed by aspartate-semialdehyde dehydrogenase: asd (LL3_01834).
(3) L-Aspartate 4-semialdehyde => (2S,4S)-4-Hydroxy-2,3,4,5-tetrahydrodipicolinate. L-Aspartate 4-semialdehyde + Pyruvate <=> (2S,4S)-4-Hydroxy-2,3,4,5-tetrahydrodipicolinate + H2O (R10147, EC 4.3.3.7). Catalysed by 4-hydroxy-tetrahydrodipicolinate synthase: dapA (LL3_01836).
(4) (2S,4S)-4-Hydroxy-2,3,4,5-tetrahydrodipicolinate => 2,3,4,5-Tetrahydrodipicolinate. 2,3,4,5-Tetrahydrodipicolinate + NAD+ + H2O <=> (2S,4S)-4-Hydroxy-2,3,4,5-tetrahydrodipicolinate + NADH + H+ (R04198, EC 1.17.1.8). Catalysed by 4-hydroxy-tetrahydrodipicolinate reductase: dapB (LL3_02432). Alternatively: 2,3,4,5-Tetrahydrodipicolinate + NADP+ + H2O <=> (2S,4S)-4-Hydroxy-2,3,4,5-tetrahydrodipicolinate + NADPH + H+ (R04199, EC 1.17.1.8). Catalysed by 4-hydroxy-tetrahydrodipicolinate reductase: dapB.
(5) 2,3,4,5-Tetrahydrodipicolinate => N-Acetyl-L-2-amino-6-oxopimelate. 2,3,4,5-Tetrahydrodipicolinate + Acetyl-CoA + H2O <=> N-Acetyl-L-2-amino-6-oxopimelate + CoA (R04364, EC 2.3.1.89). Catalysed by tetrahydrodipicolinate N-acetyltransferase: dapH (LL3_01522).
(6) N-Acetyl-L-2-amino-6-oxopimelate => N6-Acetyl-LL-2,6-diaminoheptanedioate. N6-Acetyl-LL-2,6-diaminoheptanedioate + 2-Oxoglutarate <=> N-Acetyl-L-2-amino-6-oxopimelate + L-Glutamate (R04467, EC 2.6.1.-). Catalysed by aminotransferase: patA (LL3_01503).
(7) N6-Acetyl-LL-2,6-diaminoheptanedioate <=> LL-2,6-Diaminoheptanedioate. N6-Acetyl-LL-2,6-diaminoheptanedioate + H2O <=> Acetate + LL-2,6-Diaminoheptanedioate (R02733, EC 3.5.1.47). Catalysed by N-acetyldiaminopimelate deacetylase: dapL (LL3_01523).
(8) LL-2,6-Diaminoheptanedioate <=> meso-2,6-Diaminoheptanedioate (R02735, EC 5.1.1.7). Catalysed by diaminopimelate epimerase: dapF (LL3_03295).
(9) meso-2,6-Diaminoheptanedioate => L-Lysine. meso-2,6-Diaminoheptanedioate <=> L-Lysine + CO2 (R00451, EC 4.1.1.20). Catalysed by diaminopimelate decarboxylase: lysA (LL3_02521).

Lysine biosynthesis, succinyl-DAP pathway, aspartate => lysine (module M00016, partly present)
(1) L-Aspartate => 4-Phospho-L-aspartate. Reaction R00480 (yclM, dapG, lysC), as in step 1 of module M00525.
(2) 4-Phospho-L-aspartate => L-Aspartate 4-semialdehyde. Reaction R02291 (asd), as in step 2 of module M00525.
(3) L-Aspartate 4-semialdehyde => (2S,4S)-4-Hydroxy-2,3,4,5-tetrahydrodipicolinate. Reaction R10147 (dapA), as in step 3 of module M00525.
(4) (2S,4S)-4-Hydroxy-2,3,4,5-tetrahydrodipicolinate => 2,3,4,5-Tetrahydrodipicolinate. Reaction R04198 (dapB), as in step 4 of module M00525. Alternatively: Reaction R04199 (dapB), as in step 4 of module M00525.
(5) 2,3,4,5-Tetrahydrodipicolinate => N-Succinyl-2-L-amino-6-oxoheptanedioate. Reaction R04365. No gene is listed for this step.
(6) N-Succinyl-2-L-amino-6-oxoheptanedioate <=> N-Succinyl-LL-2,6-diaminoheptanedioate. N-Succinyl-LL-2,6-diaminoheptanedioate + 2-Oxoglutarate <=> N-Succinyl-2-L-amino-6-oxoheptanedioate + L-Glutamate (R04475, EC 2.6.1.17). Catalysed by acetylornithine/N-succinyldiaminopimelate aminotransferase: argD (LL3_01201).
(7) N-Succinyl-LL-2,6-diaminoheptanedioate => LL-2,6-Diaminoheptanedioate. N-Succinyl-LL-2,6-diaminoheptanedioate + H2O <=> Succinate + LL-2,6-Diaminoheptanedioate (R02734, EC 3.5.1.18). Catalysed by succinyl-diaminopimelate desuccinylase: ytjP (LL3_03088).
(8) LL-2,6-Diaminoheptanedioate <=> meso-2,6-Diaminoheptanedioate. Reaction R02735 (dapF), as in step 8 of module M00525.
(9) meso-2,6-Diaminoheptanedioate => L-Lysine. Reaction R00451 (lysA), as in step 9 of module M00525.

Further reactions
- meso-2,6-Diaminoheptanedioate => UDP-N-acetylmuramoyl-L-alanyl-gamma-D-glutamyl-meso-2,6-diaminopimelate. ATP + UDP-N-acetylmuramoyl-L-alanyl-D-glutamate + meso-2,6-Diaminoheptanedioate <=> ADP + Orthophosphate + UDP-N-acetylmuramoyl-L-alanyl-gamma-D-glutamyl-meso-2,6-diaminopimelate (R02788, EC 6.3.2.13). Catalysed by UDP-N-acetylmuramoyl-L-alanyl-D-glutamate--2,6-diaminopimelate ligase: murE (LL3_01675).
- UDP-N-acetylmuramoyl-L-alanyl-gamma-D-glutamyl-meso-2,6-diaminopimelate => UDP-N-acetylmuramoyl-L-alanyl-D-glutamyl-6-carboxy-L-lysyl-D-alanyl-D-alanine. ATP + UDP-N-acetylmuramoyl-L-alanyl-gamma-D-glutamyl-meso-2,6-diaminopimelate + D-Alanyl-D-alanine <=> ADP + Orthophosphate + UDP-N-acetylmuramoyl-L-alanyl-D-glutamyl-6-carboxy-L-lysyl-D-alanyl-D-alanine (R04617, EC 6.3.2.10). Catalysed by UDP-N-acetylmuramoyl-tripeptide--D-alanyl-D-alanine ligase: murF (LL3_00456).
- L-Homoserine <=> L-Aspartate 4-semialdehyde. L-Homoserine + NAD+ <=> L-Aspartate 4-semialdehyde + NADH + H+ (R01773, EC 1.1.1.3). Catalysed by homoserine dehydrogenase: hom (LL3_03304).
- L-Homoserine <=> L-Aspartate 4-semialdehyde. L-Homoserine + NADP+ <=> L-Aspartate 4-semialdehyde + NADPH + H+ (R01775, EC 1.1.1.3). Catalysed by homoserine dehydrogenase: hom.

Compounds on the reference map, across all species
Acetyl-CoA; 2-Oxoglutarate; L-Lysine; L-Aspartate; L-Homoserine; 2-Oxoadipate; L-Aspartate 4-semialdehyde; N6-(L-1,3-Dicarboxypropyl)-L-lysine; LL-2,6-Diaminoheptanedioate; meso-2,6-Diaminoheptanedioate; L-2-Aminoadipate; (R)-2-Hydroxybutane-1,2,4-tricarboxylate; 4-Phospho-L-aspartate; L-2-Amino-6-oxoheptanedioate; 2,3,4,5-Tetrahydrodipicolinate; (Z)-But-1-ene-1,2,4-tricarboxylate; L-2-Aminoadipate 6-semialdehyde; N6-Acetyl-LL-2,6-diaminoheptanedioate; N-Succinyl-LL-2,6-diaminoheptanedioate; N-Succinyl-2-L-amino-6-oxoheptanedioate; UDP-N-acetylmuramoyl-L-alanyl-gamma-D-glutamyl-meso-2,6-diaminopimelate; UDP-N-acetylmuramoyl-L-alanyl-D-glutamyl-6-carboxy-L-lysyl-D-alanyl-D-alanine; alpha-Aminoadipoyl-S-acyl enzyme; N-Acetyl-L-2-amino-6-oxopimelate; L-2-Aminoadipate adenylate; Homoisocitrate; L-Pyrrolysine; LysW-gamma-L-alpha-aminoadipate; LysW-gamma-L-alpha-aminoadipyl 6-phosphate; LysW-gamma-L-alpha-aminoadipate 6-semialdehyde; LysW-gamma-L-lysine; (2S,4S)-4-Hydroxy-2,3,4,5-tetrahydrodipicolinate; (2R,3R)-3-Methylornithine; (2R,3R)-3-Methylornithinyl-N6-lysine; (2R,3R)-3-Methylglutamyl-5-semialdehyde-N6-lysine

Modules complete in this genome
- Lysine biosynthesis, acetyl-DAP pathway, aspartate => lysine (M00525)

Related pathways
- Glycolysis / Gluconeogenesis; Citrate cycle (TCA cycle); Alanine, aspartate and glutamate metabolism; Glycine, serine and threonine metabolism; Lysine degradation; Peptidoglycan biosynthesis; Pyruvate metabolism
